Pathway: Biosynthesis of siderophore group nonribosomal peptides - Serratia sp. FS14
KEGG pathway serf01053
Organism: Serratia sp. FS14 (Prokaryotes > Bacteria > Enterobacteria > Serratia)
Derived from the reference map by orthology, which does not show that the pathway is active here.
Class: Metabolism > Metabolism of terpenoids and polyketides

## Reactions
  Chorismate <=> Isochorismate (R01717, EC 5.4.4.2). Catalysed by isochorismate synthase: L085_02480, L085_12530.
  Isochorismate => (2S,3S)-2,3-Dihydro-2,3-dihydroxybenzoate. Isochorismate + H2O <=> (2S,3S)-2,3-Dihydro-2,3-dihydroxybenzoate + Pyruvate (R03037, EC 3.3.2.1). Catalysed by bifunctional isochorismate lyase / aryl carrier protein: L085_02470.
  (2S,3S)-2,3-Dihydro-2,3-dihydroxybenzoate => 2,3-Dihydroxybenzoate. (2S,3S)-2,3-Dihydro-2,3-dihydroxybenzoate + NAD+ <=> 2,3-Dihydroxybenzoate + NADH + H+ (R01505, EC 1.3.1.28). Catalysed by 2,3-dihydro-2,3-dihydroxybenzoate dehydrogenase: L085_12535.
  2,3-Dihydroxybenzoate => Enterochelin. 6 ATP + 3 2,3-Dihydroxybenzoate + 3 L-Serine <=> Enterochelin + 6 AMP + 6 Diphosphate (R07644, EC 6.3.2.14). Catalysed by bifunctional isochorismate lyase / aryl carrier protein: L085_02470; enterobactin synthetase component D / holo-[acyl-carrier protein] synthase: L085_12525; 2,3-dihydroxybenzoate---[aryl-carrier protein] ligase: entE (L085_02475); L-serine---[L-seryl-carrier protein] ligase: entF (L085_02490), L085_02540, entF (L085_10400).

## Compounds on the reference map, across all species
2,3-Dihydroxybenzoate; Chorismate; Salicylate; Isochorismate; (2S,3S)-2,3-Dihydro-2,3-dihydroxybenzoate; Enterochelin; Vibriobactin; Pyochelin; Yersiniabactin; Mycobactin S; Corynebactin; Myxochelin A; Myxochelin B

## Related pathways
  Phenylalanine, tyrosine and tryptophan biosynthesis
